Lactobacillus rhamnosus strain Lr140 (Tjmoutinho/Lactobacillus): Fatty acid biosynthesis
Organism: Lacticaseibacillus rhamnosus
12 reactions and 6 genes.
The model file names no subsystems; reactions are grouped by the subsystem or pathway that their identifiers have in BiGG, VMH, KEGG or MetaCyc, so a group may be only a fragment of its pathway.

1. [Acyl-carrier-protein] acetyltransferase
   CoA + H+ + hexadecanoyl-acp ⇌ Palmitoyl-CoA + ACP  (cytosol)
   Genes: 47715__SBML_DOT\SBML_DOT__peg_._2479

2. Malonyl-CoA:[acyl-carrier-protein] S-malonyltransferase, EC 2.3.1.39, 2.3.1.85, 2.3.1.86
   H+ + Malonyl-CoA + ACP ⇌ CoA + Malonyl-acyl-carrierprotein-  (cytosol)
   Genes: 47715__SBML_DOT\SBML_DOT__peg_._2479

3. butyryl-[acyl-carrier protein]:malonyl-[acyl-carrier-protein] C-acyltransferase (decarboxylating), EC 2.3.1.179, 2.3.1.180, 2.3.1.41
   Butyryl-ACP + Malonyl-acyl-carrierprotein- → CO2 + 3-Oxohexanoyl-[acp] + ACP  (cytosol)
   Genes: 47715__SBML_DOT\SBML_DOT__peg_._2533 and 47715__SBML_DOT\SBML_DOT__peg_._3516

4. acetyl-CoA:[acyl-carrier-protein] S-acetyltransferase, EC 2.3.1.179, 2.3.1.180, 2.3.1.38
   Acetyl-CoA + ACP ⇌ CoA + Acetyl-ACP  (cytosol)
   Genes: 47715__SBML_DOT\SBML_DOT__peg_._2533 and 47715__SBML_DOT\SBML_DOT__peg_._3516

5. Acyl-[acyl-carrier-protein]:malonyl-[acyl-carrier-protein] C-acyltransferase (decarboxylating), EC 2.3.1.179, 2.3.1.180, 2.3.1.41
   Malonyl-acyl-carrierprotein- + Acetyl-ACP → CO2 + Acetoacetyl-ACP + ACP  (cytosol)
   Genes: 47715__SBML_DOT\SBML_DOT__peg_._2533 and 47715__SBML_DOT\SBML_DOT__peg_._3516

6. hexanoyl-[acyl-carrier protein]:malonyl-[acyl-carrier-protein] C-acyltransferase (decarboxylating), EC 2.3.1.179, 2.3.1.180, 2.3.1.41
   H+ + Hexanoyl-ACP + Malonyl-acyl-carrierprotein- → CO2 + 3-oxooctanoyl-acp + ACP  (cytosol)
   Genes: 47715__SBML_DOT\SBML_DOT__peg_._2533 and 47715__SBML_DOT\SBML_DOT__peg_._3516

7. Decanoyl-[acyl-carrier protein]:malonyl-[acyl-carrier-protein] C-acyltransferase (decarboxylating), EC 2.3.1.179, 2.3.1.180, 2.3.1.41
   Decanoyl-ACP + Malonyl-acyl-carrierprotein- → CO2 + 3-oxododecanoyl-acp + ACP  (cytosol)
   Genes: 47715__SBML_DOT\SBML_DOT__peg_._2533 and 47715__SBML_DOT\SBML_DOT__peg_._3516

8. dodecanoyl-[acyl-carrier-protein]:malonyl-[acyl-carrier-protein] C-acyltransferase (decarboxylating), EC 2.3.1.179, 2.3.1.180, 2.3.1.41
   Dodecanoyl-ACP + Malonyl-acyl-carrierprotein- → CO2 + 3-oxotetradecanoyl-acp + ACP  (cytosol)
   Genes: 47715__SBML_DOT\SBML_DOT__peg_._2533 and 47715__SBML_DOT\SBML_DOT__peg_._3516

9. Tetradecanoyl-[acyl-carrier protein]:malonyl-[acyl-carrier-protein] C-acyltransferase (decarboxylating), EC 2.3.1.179, 2.3.1.180, 2.3.1.41
   Myristoyl-ACP + Malonyl-acyl-carrierprotein- → CO2 + 3-oxohexadecanoyl-acp + ACP  (cytosol)
   Genes: 47715__SBML_DOT\SBML_DOT__peg_._2533 and 47715__SBML_DOT\SBML_DOT__peg_._3516

10. Octanoyl-[acyl-carrier protein]:malonyl-[acyl-carrier-protein] C-acyltransferase (decarboxylating), EC 2.3.1.179, 2.3.1.180, 2.3.1.41
   Octanoyl-ACP + Malonyl-acyl-carrierprotein- → CO2 + 3-oxodecanoyl-acp + ACP  (cytosol)
   Genes: 47715__SBML_DOT\SBML_DOT__peg_._2533 and 47715__SBML_DOT\SBML_DOT__peg_._3516

11. Palmitate:CoA ligase (AMP-forming), EC 6.2.1.3
   ATP + CoA + Palmitate → PPi + AMP + H+ + Palmitoyl-CoA  (cytosol)
   Genes: 47715__SBML_DOT\SBML_DOT__peg_._1031 or 47715__SBML_DOT\SBML_DOT__peg_._1909

12. Acetyl-CoA:carbon-dioxide ligase (ADP-forming), EC 6.4.1.2
   ATP + Acetyl-CoA + H2CO3 ⇌ ADP + Phosphate + H+ + Malonyl-CoA  (cytosol)
   Genes: 47715__SBML_DOT\SBML_DOT__peg_._667

Genes: 47715__SBML_DOT\SBML_DOT__peg_._2533, 47715__SBML_DOT\SBML_DOT__peg_._3516, 47715__SBML_DOT\SBML_DOT__peg_._2479, 47715__SBML_DOT\SBML_DOT__peg_._1031, 47715__SBML_DOT\SBML_DOT__peg_._1909, 47715__SBML_DOT\SBML_DOT__peg_._667